Phenylalanine metabolism in Fusobacterium animalis
Subsystem of 76859.52 (emmamglass/Bacterial_Pathogens_GENRE_Database), a genome-scale metabolic model of Fusobacterium animalis. It holds 7 reactions and 16 genes.
The model file names no subsystems; reactions are grouped by the subsystem or pathway that their identifiers have in BiGG, VMH, KEGG or MetaCyc, so a group may be only a fragment of its pathway.
Identifiers like vei:Veis_0353 are KEGG genes, often of other species, which seem to stand in for this genome's matching genes.

1. 2-phenylacetamide amidohydrolase (rxn32389_c), EC 3.5.1.4
   2-Phenylacetamide + H2O + H+ <-> PACT + NH3  (cytosol)
   Genes: vei:Veis_0353 or lagg:B0E33_10030

2. Phenylacetate-Coa Ligase (rxn30045_c), EC 6.2.1.30
   ATP + CoA + PACT -> Phenylacetyl-CoA + PPi + AMP + 2 H+  (cytosol)
   Genes: dalk:DSCA_28400 or hau:Haur_0374 or dba:Dbac_1405 or dov:DSCO28_35770

3. 3-Hydroxyadipyl-Coa Dehydrogenase (rxn37809_c), EC 1.1.1.157, 1.1.1.35
   (3S)-3-Hydroxyadipyl-CoA + NAD <-> 3-Oxoadipyl-CoA + NADH + H+  (cytosol)
   Genes: fus:HMPREF0409_00745

4. Caffeoyl-CoA O-methyltransferase (rxn33688_c), EC 2.1.1.104
   Caffeoyl-CoA + S-Adenosyl-L-methionine <-> Feruloyl-CoA + S-Adenosyl-homocysteine + H+  (cytosol)
   Genes: fnu:FN0314

5. N-Benzoylglycine amidohydrolase (rxn01037_c), EC 3.5.1.32
   Hippurate + H2O <-> Glycine + Benzoate  (cytosol)
   Genes: lap:ACP90_08685 or orb:IPMB12_05115 or bapi:BBC0122_000750 or ema:C1192_18065 or brj:BKD03_05560

6. Phenylalanine Transaminase (rxn38254_c), EC 2.6.1.1, 2.6.1.5, 2.6.1.57
   L-Glutamate + Phenylpyruvate <-> 2-Oxoglutarate + L-Phenylalanine  (cytosol)
   Genes: fus:HMPREF0409_00575 or fus:HMPREF0409_02198

7. Acetaldehyde Dehydrogenase (Acetylating) (rxn32711_c), EC 1.2.1.10
   NAD + CoA + Acetaldehyde <-> NADH + Acetyl-CoA + H+  (cytosol)
   Genes: cno:NT01CX_0488

Genes: vei:Veis_0353, lagg:B0E33_10030, fus:HMPREF0409_00745, dalk:DSCA_28400, hau:Haur_0374, dba:Dbac_1405, dov:DSCO28_35770, fnu:FN0314, lap:ACP90_08685, orb:IPMB12_05115, bapi:BBC0122_000750, ema:C1192_18065, brj:BKD03_05560, fus:HMPREF0409_00575, fus:HMPREF0409_02198, cno:NT01CX_0488